One subsystem of Path2Models BMID000000140691, a genome-scale metabolic model of Rickettsia rickettsii str. Colombia: 27 reactions and 23 genes.
The model assigns no subsystems; reactions are grouped by the KEGG pathway of their KEGG reaction, so a group may be only a fragment of its pathway. Arrows are two-way because the pipeline did not curate directions.

1. ATP:D-ribose-5-phosphate diphosphotransferase, EC 2.7.6.1
   H(+) + AMP + 5-phosphoribosyl diphosphate ⇌ ATP + D-ribose 5-phosphate  (intracellular)
   Genes: RPL_00720

2. 1-(5-Phosphoribosyl)-5-amino-4-carboxyimidazole:L-aspartate ligase (ADP-forming), EC 6.3.2.6
   H(+) + (2S)-2-[5-amino-1-(5-O-phosphonato-beta-D-ribosyl)imidazole-4-carboxamido]succinate + ADP + phosphate ⇌ ATP + L-aspartate(1-) + 5-amino-1-(5-phosphonato-D-ribosyl)imidazole-4-carboxylate  (intracellular)
   Genes: RPL_01655

3. ATP:ADP phosphatransferase, EC 2.4.2.12, 2.7.4.6, 3.6.4.10
   ATP + ADP ⇌ ATP + ADP  (intracellular)
   Genes: RPL_00500

4. 2'-Deoxyadenosine 5'-diphosphate:oxidized-thioredoxin 2'-oxidoreductase, EC 1.17.4.1
   thioredoxin + ADP ⇌ thioredoxin disulfide + H2O + dADP  (intracellular)
   Genes: RPL_03670 or RPL_03680

5. ATP:dADP phosphotransferase, EC 2.7.4.6
   ATP + dADP ⇌ dATP + ADP  (intracellular)
   Genes: RPL_00500

6. Deoxyadenosine 5'-triphosphate:DNA deoxynucleotidyltransferase (DNA-directed), EC 2.7.7.7
   diphosphate(3-) + DNA ⇌ dATP + DNA  (intracellular)
   Genes: RPL_01200 or RPL_01350 or RPL_03270 or RPL_06210 or RPL_06625 or RPL_06670 or RPL_07350 or RPL_07435

7. dATP:pyruvate 2-O-phosphotransferase, EC 2.7.1.40
   pyruvate + dATP ⇌ H(+) + dADP + phosphoenolpyruvate  (intracellular)
   Genes: RPL_00500

8. ATP:dAMP phosphotransferase, EC 2.7.4.11, 2.7.4.3
   dADP + ADP ⇌ ATP + dAMP  (intracellular)
   Genes: RPL_05495

9. ATP:pyruvate 2-O-phosphotransferase, EC 2.7.1.40
   pyruvate + ATP ⇌ H(+) + ADP + phosphoenolpyruvate  (intracellular)
   Genes: RPL_00500

10. GTP:pyruvate 2-O-phosphotransferase, EC 2.7.1.40
   H(+) + pyruvate + GTP ⇌ H(+) + GDP(2-) + phosphoenolpyruvate  (intracellular)
   Genes: RPL_00500

11. 2'-Deoxyguanosine 5'-diphosphate:oxidized-thioredoxin 2'-oxidoreductase, EC 1.17.4.1
   thioredoxin + GDP(2-) ⇌ thioredoxin disulfide + H2O + dGDP  (intracellular)
   Genes: RPL_03670 or RPL_03680

12. ATP:dGMP phosphotransferase, EC 2.7.4.12, 2.7.4.8
   dGDP + ADP ⇌ ATP + dGMP(2-)  (intracellular)
   Genes: RPL_06570

13. ATP:dGDP phosphotransferase, EC 2.7.4.6
   H(+) + ATP + dGDP ⇌ dGTP(3-) + ADP  (intracellular)
   Genes: RPL_00500

14. Deoxyguanosine 5'-triphosphate:DNA deoxynucleotidyltransferase (DNA-directed), EC 2.7.7.7
   diphosphate(3-) + DNA ⇌ dGTP(3-) + DNA  (intracellular)
   Genes: RPL_01200 or RPL_01350 or RPL_03270 or RPL_06210 or RPL_06625 or RPL_06670 or RPL_07350 or RPL_07435

15. dGTP triphosphohydrolase, EC 3.1.5.1
   H2O + dGTP(3-) ⇌ H(+) + triphosphate(4-) + 2'-deoxyguanosine  (intracellular)
   Genes: RPL_00555

16. dGTP:pyruvate 2-O-phosphotransferase, EC 2.7.1.40
   pyruvate + dGTP(3-) ⇌ H(+) + dGDP + phosphoenolpyruvate  (intracellular)
   Genes: RPL_00500

17. ATP:GMP phosphotransferase, EC 2.7.4.8
   H(+) + GMP(3-) + ATP ⇌ GDP(2-) + ADP  (intracellular)
   Genes: RPL_06570

18. polyribonucleotide:phosphate guanylyltransferase, EC 2.7.7.8
   A 3'-phosphopolynucleotide + phosphate ⇌ GDP(2-) + A 3'-phosphopolynucleotide  (intracellular)
   Genes: RPL_03750

19. polyribonucleotide:phosphate adenylyltransferase, EC 2.7.7.8
   A 3'-phosphopolynucleotide + phosphate ⇌ A 3'-phosphopolynucleotide + ADP  (intracellular)
   Genes: RPL_03750

20. ATP:polynucleotide adenylyltransferase, EC 2.7.7.19, 2.7.7.48, 2.7.7.6
   ATP + A 3'-phosphopolynucleotide ⇌ diphosphate(3-) + A 3'-phosphopolynucleotide  (intracellular)
   Genes: RPL_01020 or RPL_01025 or RPL_04925 or RPL_05480

21. GTP:RNA guanylyltransferase (DNA-directed), EC 2.7.7.48, 2.7.7.6
   A 3'-phosphopolynucleotide + GTP ⇌ diphosphate(3-) + A 3'-phosphopolynucleotide  (intracellular)
   Genes: RPL_01020 or RPL_01025 or RPL_04925 or RPL_05480

22. ATP:GDP phosphotransferase, EC 2.7.4.6, 2.7.4.8
   H(+) + GTP + ADP ⇌ ATP + GDP(2-)  (intracellular)
   Genes: RPL_00500

23. ATP:AMP phosphotransferase, EC 2.7.4.3
   AMP + ATP ⇌ 2 ADP  (intracellular)
   Genes: RPL_05495

24. ATP:IDP phosphotransferase, EC 2.7.4.6
   H(+) + ATP + IDP ⇌ ITP(3-) + ADP  (intracellular)
   Genes: RPL_00500

25. guanosine 3'-diphosphate 5'-triphosphate 5'-phosphohydrolase, EC 3.6.1.11, 3.6.1.40
   2 H(+) + guanosine 3',5'-bis(diphosphate) + phosphate ⇌ H(+) + guanosine 3'-diphosphate 5'-triphosphate + H2O  (intracellular)
   Genes: RPL_02215

26. ATP:dIDP phosphotransferase, EC 2.7.4.6
   dIDP + ATP ⇌ dITP + ADP  (intracellular)
   Genes: RPL_00500

27. ATP:adenylylsulfate 3'-phosphotransferase, EC 2.7.1.25
   H(+) + 3'-phosphoadenosine-5'-phosphosulfate + ADP ⇌ adenosine 5'-phosphosulfate + ATP  (intracellular)
   Genes: RPL_02255

Subsystem: Purine metabolism